Clostridium leptum DSM 753 (cgj-tang/MAMBO_MCMC_run): Oxidative Phosphorylation
Organism: [Clostridium] leptum DSM 753
4 reactions and 3 genes.
The model file names no subsystems; reactions are grouped by the subsystem or pathway that their identifiers have in BiGG, VMH, KEGG or MetaCyc, so a group may be only a fragment of its pathway.

1. calcium transport via ABC system, EC 3.6.3, 3.6.3.8
   ATP [cytosol] + calcium(2+) [extracellular] + H2O [cytosol] => ADP [cytosol] + calcium(2+) [cytosol] + H+ [cytosol] + phosphate [cytosol]

2. L-Lactate dehydrogenase (ubiquinone), EC 1.1.2.3
   (S)-lactate + Ubiquinone-8 => pyruvate + Ubiquinol-8  (cytosol)
   Genes: 0000000.0.peg.2235 [g324]

3. L-Lactate dehydrogenase (menaquinone), EC 1.1.2.3
   (S)-lactate + Menaquinone 8 => Menaquinol 8 + pyruvate  (cytosol)
   Genes: 0000000.0.peg.2235 [g324]

4. nitrite Reductase (NADH), EC 1.7.1.15
   5 H+ + 3 NADH + Nitrite => 2 H2O + 3 NAD+ + Ammonium  (cytosol)
   Genes: 0000000.0.peg.724 [g365] and 0000000.0.peg.725 [g366]

Genes: 0000000.0.peg.2235, 0000000.0.peg.724, 0000000.0.peg.725